One subsystem of AGORA2 Bifidobacterium dentium JCM 1195 DSM 20436, a genome-scale metabolic model of Bifidobacterium dentium JCM 1195 DSM 20436, version 2.01: 3 reactions and 3 genes.

- glyoxylate + H2O + NAD+ => 2 H+ + NADH + oxalate(2-) in the cytosol. Glyoxylate Oxidase, encoded by BBDE_RS10160.
- H+ + (S)-lactaldehyde + NADH <=> (S)-propane-1,2-diol + NAD+ in the cytosol. lacaldehyde reductase (S-propane-1,2-diol forming) (EC 1.1.1.77), encoded by fucO.
- 2-phosphonatoglycolate(3-) + H2O => glycolate + phosphate in the cytosol. Phosphoglycolate Phosphatase (EC 3.1.3.18), encoded by BBDE_RS05625.

Genes: BBDE_RS10160, fucO, BBDE_RS05625

Subsystem: Glyoxylate and dicarboxylate metabolism